Cardiolipin Biosynthesis CL(i-14:0/i-17:0/a-13:0/i-20:0)[rac] (PW549891)

Organism: Mus musculus
Category: Metabolic
Propagated by homology from PW477037

Reactions among these elements:
1. Dihydroxyacetone phosphate + NADH => Glycerol 3-phosphate + NAD; enzyme: Glycerol-3-phosphate dehydrogenase [NAD(+)], cytoplasmic (Gpd1)
2. Isotetradecanoyl-CoA + Glycerol 3-phosphate => Coenzyme A + LysoPA(i-14:0/0:0); enzyme: Glycerol-3-phosphate acyltransferase
3. LysoPA(i-14:0/0:0) + Isoheptadecanoyl-CoA => PA(i-14:0/i-17:0) + Coenzyme A; enzyme: 1-Acyl-sn-glycerol-3-phosphate acyltransferase epsilon
4. Cytidine triphosphate + PA(i-14:0/i-17:0) => Pyrophosphate + CDP-DG(i-14:0/i-17:0); enzyme: Phosphatidate cytidylyltransferase 2
5. CDP-DG(i-14:0/i-17:0) + Glycerol 3-phosphate => PGP(i-14:0/i-17:0) + Cytidine monophosphate; enzyme: CDP-diacylglycerol--glycerol-3-phosphate 3-phosphatidyltransferase, mitochondrial

Proteins:
Glycerol-3-phosphate dehydrogenase [NAD(+)], cytoplasmic (Gpd1, P13707); Glycerol-3-phosphate dehydrogenase [NAD(+)], cytoplasmic (Gpd1, Q5DTS5); 1-Acyl-sn-glycerol-3-phosphate acyltransferase epsilon (Agpat5, Q9D1E8); 1-acyl-sn-glycerol-3-phosphate acyltransferase epsilon (Agpat5, Q8CGN6); Phosphatidate cytidylyltransferase 2 (Cds2, Q99L43); Phosphatidate cytidylyltransferase 2 (Cds2, Q6NSU1); CDP-diacylglycerol--glycerol-3-phosphate 3-phosphatidyltransferase, mitochondrial (Pgs1, Q8BHF7); CDP-diacylglycerol--glycerol-3-phosphate 3-phosphatidyltransferase, mitochondrial (Pgs1, Q8R4R7); Phosphatidylglycerophosphatase and protein-tyrosine phosphatase 1 (Ptpmt1, Q66GT5); Phosphatidylglycerophosphatase and protein-tyrosine phosphatase 1 (Ptpmt1, Q9D622); Glycerol-3-phosphate acyltransferase; Cardiolipin synthase

Genes in the diagram:
Gpam, Crls1

Metabolites:
CDP-DG(a-13:0/i-20:0); CDP-DG(i-14:0/i-17:0); Coenzyme A; Cytidine monophosphate; Cytidine triphosphate; Dihydroxyacetone phosphate; Glycerol 3-phosphate; Hydrogen Ion; Isoheptadecanoyl-CoA; Isotetradecanoyl-CoA; LysoPA(i-14:0/0:0); NAD; NADH; PA(i-14:0/i-17:0); PG(16:0/16:0); PGP(i-14:0/i-17:0); Phosphate; Pyrophosphate; Water

Summary:
Cardiolipin (CL) is an important component of the inner mitochondrial membrane where it constitutes about 20% of the total lipid composition. It is essential for the optimal function of numerous enzymes that are involved in mitochondrial energy metabolism (Wikipedia). Cardiolipin biosynthesis occurs mainly in the mitochondria, but there also exists an alternative synthesis route for CDP-diacylglycerol that takes place in the endoplasmic reticulum. This second route may supplement this pathway. All membrane-localized enzymes are coloured dark green in the image. First, dihydroxyacetone phosphate (or glycerone phosphate) from glycolysis is used by the cytosolic enzyme glycerol-3-phosphate dehydrogenase [NAD(+)] to synthesize sn-glycerol 3-phosphate. Second, the mitochondrial outer membrane enzyme glycerol-3-phosphate acyltransferase esterifies an acyl-group to the sn-1 position of sn-glycerol 3-phosphate to form 1-acyl-sn-glycerol 3-phosphate (lysophosphatidic acid or LPA). Third, the enzyme 1-acyl-sn-glycerol-3-phosphate acyltransferase converts LPA into phosphatidic acid (PA or 1,2-diacyl-sn-glycerol 3-phosphate) by esterifying an acyl-group to the sn-2 position of the glycerol backbone. PA is then transferred to the inner mitochondrial membrane to continue cardiolipin synthesis. Fourth, magnesium-dependent phosphatidate cytidylyltransferase catalyzes the conversion of PA into CDP-diacylglycerol. Fifth, CDP-diacylglycerol--glycerol-3-phosphate 3-phosphatidyltransferase synthesizes phosphatidylglycerophosphate (PGP). Sixth, phosphatidylglycerophosphatase and protein-tyrosine phosphatase dephosphorylates PGP to form phosphatidylglycerol (PG). Last, cardiolipin synthase catalyzes the synthesis of cardiolipin by transferring a phosphatidyl group from a second CDP-diacylglycerol to PG. It requires a divalent metal cation cofactor.